Valine, leucine and isoleucine biosynthesis - Rhizobium sp. K102
KEGG pathway rhik00290
Organism: Rhizobium sp. K102 (Prokaryotes > Bacteria > Alphaproteobacteria > Rhizobium)
The steps and any description are KEGG's general ones. This genome's genes are matched to them by orthology.
Only part of this genome's gene assignments is listed here.
Class: Metabolism > Amino acid metabolism

Leucine biosynthesis, 2-oxoisovalerate => 2-oxoisocaproate (module M00432, complete in this genome)
1. 3-Methyl-2-oxobutanoic acid + Acetyl-CoA => alpha-Isopropylmalate. alpha-Isopropylmalate + CoA <=> Acetyl-CoA + 3-Methyl-2-oxobutanoic acid + H2O (R01213, EC 2.3.3.13). Catalysed by 2-isopropylmalate synthase: leuA (MHI61_08085), cimA (MHI61_16280).
2. alpha-Isopropylmalate <=> (2R,3S)-3-Isopropylmalate. alpha-Isopropylmalate <=> 2-Isopropylmaleate + H2O (R03968, EC 4.2.1.33). Catalysed by 3-isopropylmalate/(R)-2-methylmalate dehydratase large subunit: leuC (MHI61_24715); 3-isopropylmalate/(R)-2-methylmalate dehydratase small subunit: leuD (MHI61_24005). Then: (2R,3S)-3-Isopropylmalate <=> 2-Isopropylmaleate + H2O (R04001, EC 4.2.1.33). Catalysed by 3-isopropylmalate/(R)-2-methylmalate dehydratase large subunit: leuC; 3-isopropylmalate/(R)-2-methylmalate dehydratase small subunit: leuD.
3. (2R,3S)-3-Isopropylmalate => 4-Methyl-2-oxopentanoate. (2R,3S)-3-Isopropylmalate + NAD+ <=> (2S)-2-Isopropyl-3-oxosuccinate + NADH + H+ (R04426, EC 1.1.1.85). Catalysed by 3-isopropylmalate dehydrogenase: leuB (MHI61_23995). Then: 4-Methyl-2-oxopentanoate + CO2 <=> (2S)-2-Isopropyl-3-oxosuccinate (R01652). Non-enzymatic.

Isoleucine biosynthesis, pyruvate => 2-oxobutanoate (module M00535, partly present)
1. Pyruvate => (R)-2-Methylmalate. Reaction R07399.
2. (R)-2-Methylmalate => 2-Methylmaleate. (R)-2-Methylmalate <=> 2-Methylmaleate + H2O (R03896, EC 4.2.1.35). Catalysed by 3-isopropylmalate/(R)-2-methylmalate dehydratase large subunit: leuC; 3-isopropylmalate/(R)-2-methylmalate dehydratase small subunit: leuD.
3. 2-Methylmaleate => D-erythro-3-Methylmalate. 2-Methylmaleate + H2O <=> D-erythro-3-Methylmalate (R03898, EC 4.2.1.35). Catalysed by 3-isopropylmalate/(R)-2-methylmalate dehydratase large subunit: leuC; 3-isopropylmalate/(R)-2-methylmalate dehydratase small subunit: leuD.
4. D-erythro-3-Methylmalate => 2-Oxobutanoate. 2-Oxobutanoate + CO2 + NADH + H+ <=> D-erythro-3-Methylmalate + NAD+ (R00994, EC 1.1.1.85). Catalysed by 3-isopropylmalate dehydrogenase: leuB.

Further reactions
  Pyruvate => (S)-2-Acetolactate. (S)-2-Acetolactate + CO2 <=> 2 Pyruvate (R00226, EC 2.2.1.6). Catalysed by acetolactate synthase I/III small subunit: ilvN (MHI61_09465).
  (S)-2-Acetolactate <=> 3-Hydroxy-3-methyl-2-oxobutanoic acid (R05071, EC 1.1.1.86). Catalysed by ketol-acid reductoisomerase: ilvC (MHI61_09720).
  3-Hydroxy-3-methyl-2-oxobutanoic acid <=> (R)-2,3-Dihydroxy-3-methylbutanoate. (R)-2,3-Dihydroxy-3-methylbutanoate + NADP+ <=> 3-Hydroxy-3-methyl-2-oxobutanoic acid + NADPH + H+ (R04440, EC 1.1.1.86). Catalysed by ketol-acid reductoisomerase: ilvC.
  2-Oxobutanoate => (S)-2-Aceto-2-hydroxybutanoate. Pyruvate + 2-Oxobutanoate <=> (S)-2-Aceto-2-hydroxybutanoate + CO2 (R08648, EC 2.2.1.6). Catalysed by acetolactate synthase I/III small subunit: ilvN.
  (S)-2-Aceto-2-hydroxybutanoate <=> (R)-3-Hydroxy-3-methyl-2-oxopentanoate (R05069, EC 1.1.1.86). Catalysed by ketol-acid reductoisomerase: ilvC.
  (R)-3-Hydroxy-3-methyl-2-oxopentanoate <=> (R)-2,3-Dihydroxy-3-methylpentanoate. (R)-2,3-Dihydroxy-3-methylpentanoate + NADP+ <=> (R)-3-Hydroxy-3-methyl-2-oxopentanoate + NADPH + H+ (R05068, EC 1.1.1.86). Catalysed by ketol-acid reductoisomerase: ilvC.

Modules complete in this genome
  Leucine biosynthesis, 2-oxoisovalerate => 2-oxoisocaproate (M00432)
